One subsystem of AGORA2 Escherichia coli ETEC H10407, a genome-scale metabolic model of Escherichia coli ETEC H10407, version 2.01: 87 reactions and 74 genes.

- 2,3-cyclic UMP(1-) + H2O => 3-UMP(2-) + H+ in the cytosol. 2,3-Cyclic UMP 3-nucleotidohydrolase (EC 3.1.4.16), encoded by ETEC_RS24850. MetaNetX MNXR34.
- 2,3-Cyclic CMP + H2O => 3-cmp + H+ in the cytosol. 2,3-Cyclic CMP 3-nucleotidohydrolase (EC 3.1.4.16), encoded by ETEC_RS24850. MetaNetX MNXR35.
- 2,3-Cyclic AMP + H2O => 3-AMP(2-) + H+ in the cytosol. 2,3-Cyclic AMP 3-nucleotidohydrolase (EC 3.1.4.16), encoded by ETEC_RS24850. MetaNetX MNXR36.
- 2,3-Cyclic GMP + H2O => 3-GMP + H+ in the cytosol. 2,3-Cyclic GMP 3-nucleotidohydrolase (EC 3.1.4.16), encoded by ETEC_RS24850. MetaNetX MNXR37.
- AMP + ATP <=> 2 ADP in the cytosol. Adenylate Kinase (EC 2.7.4.3), encoded by 316401.4.605_17.peg. Rhea 12976; KEGG R00127; MetaNetX MNXR95450.
- AMP + GTP <=> ADP + GDP in the cytosol. Adentylate Kinase (GTP) (EC 2.7.4.10, 2.7.4.4), encoded by 316401.4.605_17.peg. MetaNetX MNXR95452.
- ATP => 3,5-cyclic AMP(1-) + Diphosphate in the cytosol. Adenylate Cyclase (EC 4.6.1.1), encoded by (WP_000281668.1 or ETEC_RS18090 or ETEC_RS22175) or (ETEC_RS22175 or ETEC_RS18090 or WP_000281668.1). Rhea 15392; KEGG R00089; MetaNetX MNXR95444.
- 3,5-cyclic AMP(1-) + H2O => AMP + H+ in the cytosol. 3, 5-Cyclic-Nucleotide Phosphodiesterase (EC 3.1.4.17, 3.1.4.53), encoded by ETEC_RS17970. Rhea 25280; KEGG R00191; MetaNetX MNXR95886.
- ADPribose + H2O => AMP + 2 H+ + alpha-D-Ribose 5-phosphate in the cytosol. ADPribose Diphosphatase (EC 3.6.1.13), encoded by ETEC_RS17980. MetaNetX MNXR95480.
- AMP + H2O => Adenine + alpha-D-Ribose 5-phosphate in the cytosol. AMP nucleosidase (EC 3.2.2.4), encoded by ETEC_RS11405 or WP_001060232.1. MetaNetX MNXR68363.
- Adenine + H2O + H+ => Hypoxanthine + Ammonium in the cytosol. adenine deaminase (EC 3.5.4.2), encoded by ETEC_RS21465 or WP_001065718.1. Rhea 23691; KEGG R01244; MetaNetX MNXR95443.
- H2O + Hypoxanthine + NAD+ => H+ + NADH + Xanthine in the cytosol. hypoxanthine dehydrogenase (EC 1.17.1.4), encoded by ETEC_RS01860 or ETEC_RS16635 or ETEC_RS16640 or ETEC_RS16645. Rhea 24673; KEGG R01768; MetaNetX MNXR100747.
- phosphate + xanthosine <=> alpha-D-Ribose 1-phosphate + Xanthine in the cytosol. Purine-Nucleoside Phosphorylase (Xanthosine) (EC 2.4.2.-, 2.4.2.1), encoded by ETEC_RS25870 or ETEC_RS13720 or (WP_000224877.1 or WP_000084573.1). Rhea 27641; KEGG R02297; MetaNetX MNXR103349.
- Adenosine + phosphate <=> Adenine + alpha-D-Ribose 1-phosphate in the cytosol. Purine-Nucleoside Phosphorylase (Adenosine) (EC 2.4.2.1), encoded by ETEC_RS25870 or ETEC_RS13720 or (WP_000224877.1 or WP_000084573.1). Rhea 27645; KEGG R01561; MetaNetX MNXR103343.
- P(1),P(4)-bis(5-adenosyl) tetraphosphate(4-) + H2O => 2 ADP + 2 H+ in the cytosol. Ap4A hydrolase (EC 3.6.1.41), encoded by ETEC_RS00265. MetaNetX MNXR734.
- H2O + adenosine 3,5-bismonophosphate(4-) => AMP + phosphate in the cytosol. 3, 5-Bisphosphate Nucleotidase (EC 3.1.3.7, 3.1.3.97), encoded by ETEC_RS24855 or WP_001241872.1. Rhea 10043; KEGG R00188; MetaNetX MNXR96321.
- 3,5-Cyclic nucleotide + H2O <=> Nucleoside 5-phosphate in the cytosol. 3,5-Cyclic-nucleotide 5-nucleotidohydrolase, encoded by ETEC_RS17970.
- ATP + Cytidine => ADP + CMP + H+ in the cytosol. ATPcytidine 5-Phosphotransferase (EC 2.7.1.213, 2.7.1.48), encoded by ETEC_RS12045 or WP_001295424.1 or (ETEC_RS16260 or WP_000808392.1). Rhea 24677; KEGG R00513; MetaNetX MNXR97041.
- Cytidine + GTP => CMP + GDP + H+ in the cytosol. cytidine kinase (GTP) (EC 2.7.1.213, 2.7.1.48), encoded by ETEC_RS12045 or WP_001295424.1 or (WP_000808392.1 or ETEC_RS16260). Rhea 28165; KEGG R00517; MetaNetX MNXR97042.
- ATP + CMP <=> ADP + CDP in the cytosol. Cytidylate Kinase (CMP) (EC 2.7.4.14, 2.7.4.25), encoded by WP_000125016.1 or ETEC_RS05335. Rhea 11603; KEGG R00512; MetaNetX MNXR97047.
- AMP + CTP <=> ADP + CDP in the cytosol. adenylate kinase (CTP), encoded by 316401.4.605_17.peg.
- ATP + CDP <=> ADP + CTP in the cytosol. Nucleoside-Diphosphate Kinase (ATP:CDP) (EC 2.7.4.6), encoded by ETEC_RS14555 or WP_000963837.1. Rhea 25240; KEGG R00570; MetaNetX MNXR101936.
- CTP + H2O + H+ => Ammonium + UTP in the cytosol. dCTP deaminase (EC 3.5.4.13), encoded by WP_001234767.1 or ETEC_RS12040. MetaNetX MNXR82167.
- ATP + Ammonium + UTP => ADP + CTP + 2 H+ + phosphate in the cytosol. CTP Synthase (NH3) (EC 6.3.4.2), encoded by ETEC_RS16140 or (WP_000207680.1 or ETEC_RS18690). Rhea 16600; KEGG R00571; MetaNetX MNXR96944.
- CTP + Reduced thioredoxin => dCTP + H2O + Oxidized thioredoxin in the cytosol. ribonucleoside-triphosphate reductase (CTP) (EC 1.17.4.2), encoded by ETEC_RS24955. KEGG R02022; MetaNetX MNXR104076.
- AMP + dCTP <=> ADP + dCDP in the cytosol. adenylate kinase (dCTP), encoded by 316401.4.605_17.peg.
- ATP + dCMP <=> ADP + dCDP in the cytosol. Cytidylate Kinase (dCMP) (EC 2.7.4.13, 2.7.4.14, 2.7.4.25), encoded by WP_000125016.1 or ETEC_RS05335. Rhea 25097; KEGG R01665; MetaNetX MNXR97053.
- ATP + dCDP <=> ADP + dCTP in the cytosol. Nucleoside-Diphosphate Kinase (ATP:dCDP) (EC 2.7.4.6), encoded by ETEC_RS14555 or WP_000963837.1. Rhea 27681; KEGG R02326; MetaNetX MNXR101939.
- dCTP + H2O + H+ => dUTP + Ammonium in the cytosol. dCTP deaminase (EC 3.5.4.13), encoded by ETEC_RS12040 or WP_001234767.1. Rhea 22683; KEGG R02325; MetaNetX MNXR97201.
- AMP + dUTP <=> ADP + dUDP in the cytosol. adenylate kinase (dUTP), encoded by 316401.4.605_17.peg.
- ATP + dUDP <=> ADP + dUTP in the cytosol. Nucleoside-Diphosphate Kinase (ATP:dUDP) (EC 2.7.4.6), encoded by ETEC_RS14555 or WP_000963837.1. Rhea 28585; KEGG R02331; MetaNetX MNXR101938.
- ATP + dUMP <=> ADP + dUDP in the cytosol. ATP:dUMP Phosphotransferase (EC 3.2.1.18), encoded by WP_001295237.1 or ETEC_RS23965 or ETEC_RS21135. MetaNetX MNXR70065.
- Cytidine + UTP => CMP + H+ + UDP in the cytosol. UTPcytidine 5-phosphotransferase (EC 2.7.1.48), encoded by ETEC_RS12045 or WP_001295424.1 or (WP_000808392.1 or ETEC_RS16260). MetaNetX MNXR73672.
- ATP + UDP <=> ADP + UTP in the cytosol. Nucleoside-Diphosphate Kinase (ATP:UDP) (EC 2.7.4.6), encoded by 316401.4.3047_16.peg. Rhea 25101; KEGG R00156; MetaNetX MNXR101935.
- Reduced thioredoxin + UTP => dUTP + H2O + Oxidized thioredoxin in the cytosol. ribonucleoside-triphosphate reductase (UTP) (EC 1.17.4.2), encoded by ETEC_RS24955. KEGG R02023; MetaNetX MNXR104079.
- AMP + UTP <=> ADP + UDP in the cytosol. Uridine triphosphate:AMP phosphotransferase (EC 2.7.4.10), encoded by 316401.4.605_17.peg. MetaNetX MNXR73615.
- CDP + Reduced thioredoxin => dCDP + H2O + Oxidized thioredoxin in the cytosol. Ribonucleoside-Diphosphate Reductase (CDP) (EC 1.17.4.1), encoded by ETEC_RS12900 or (ETEC_RS15595 and ETEC_RS15600 and ETEC_RS15590) or ETEC_RS12895. KEGG R02024; MetaNetX MNXR104064.
- ATP + dGMP <=> ADP + dGDP in the cytosol. Deoxyguanylate Kinase (dGMP:ATP) (EC 2.7.4.12, 2.7.4.13, 2.7.4.8), encoded by (ETEC_RS23965 or ETEC_RS21135 or WP_001295237.1) or (ETEC_RS21135 or ETEC_RS23965 or WP_001295237.1). Rhea 12700; KEGG R02090; MetaNetX MNXR97320.
- AMP + dGTP <=> ADP + dGDP in the cytosol. adenylate kinase (dGTP), encoded by 316401.4.605_17.peg.
- ATP + dGDP <=> ADP + dGTP in the cytosol. Nucleoside-Diphosphate Kinase (ATP:dGDP) (EC 2.7.4.6), encoded by ETEC_RS14555 or WP_000963837.1. Rhea 27693; KEGG R01857; MetaNetX MNXR96118.
- dGTP + H2O => Deoxyguanosine + triphosphate(5-) in the cytosol. Nucleoside triphosphate tripolyhydrolase (EC 3.1.5.1), encoded by WP_000057067.1. MetaNetX MNXR69563.
- AMP + triphosphate(5-) <=> ADP + Diphosphate in the cytosol. adenylate kinase (Inorganic triphosphate) (EC 2.7.4.3), encoded by WP_001220233.1 or ETEC_RS02815. MetaNetX MNXR480.
- ATP + Deoxyuridine => ADP + dUMP + H+ in the cytosol. Deoxyuridine Kinase (ATP:Deoxyuridine) (EC 2.7.1.145, 2.7.1.21), encoded by (WP_000068089.1 or ETEC_RS07355) or WP_001173676.1. Rhea 28209; KEGG R02099; MetaNetX MNXR97817.
- dUMP + 5,10-Methylenetetrahydrofolate => 7,8-Dihydrofolate + dTMP in the cytosol. Thymidylate Synthase (EC 2.1.1.45), encoded by 316401.4.3415_20.peg. KEGG R02101; MetaNetX MNXR104889.
- ATP + dTMP => ADP + dTDP in the cytosol. DTMP Kinase (EC 2.7.4.12, 2.7.4.13, 2.7.4.9), encoded by ETEC_RS06355 or WP_001257000.1. Rhea 13520; KEGG R02094; MetaNetX MNXR97804.
- AMP + dTTP <=> ADP + dTDP in the cytosol. adenylate kinase (dTTP), encoded by 316401.4.605_17.peg.
- ATP + dTDP <=> ADP + dTTP in the cytosol. Nucleoside-Diphosphate Kinase (ATP:dTDP) (EC 2.7.4.6), encoded by ETEC_RS14555 or WP_000963837.1. Rhea 27685; KEGG R02093; MetaNetX MNXR101937.
- Deoxyuridine + phosphate <=> 2-Deoxy-D-ribose 1-phosphate + uracil in the cytosol. Deoxyuridine Phosphorylase (EC 2.4.2.1, 2.4.2.2, 2.4.2.3, 2.4.2.4), encoded by ETEC_RS25870 or (WP_000224877.1 or WP_000084573.1). Rhea 22827; KEGG R02484; MetaNetX MNXR97818.
- Guanosine 3-diphosphate 5-triphosphate + H2O => H+ + phosphate + Guanosine 3,5-bis(diphosphate) in the cytosol. guanosine-5-triphosphate,3-diphosphate diphosphatase (EC 3.6.1.40), encoded by ETEC_RS22030 or WP_001299253.1. MetaNetX MNXR69191.
- H2O + Guanosine 3,5-bis(diphosphate) => GDP + Diphosphate in the cytosol. guanosine-3,5-bis(diphosphate) 3-diphosphatase (EC 3.1.7.2), encoded by ETEC_RS21145 or ETEC_RS16160. MetaNetX MNXR69771.
- H2O + Inosine => Hypoxanthine + D-ribose in the cytosol. Inosine hydrolase (EC 3.2.2.8), encoded by ETEC_RS12520 or ETEC_RS00155. MetaNetX MNXR69281.
- ATP + GDP <=> ADP + GTP in the cytosol. Nucleoside-Diphosphate Kinase (ATP:GDP) (EC 2.7.4.6), encoded by ETEC_RS14555 or WP_000963837.1. Rhea 27689; KEGG R00330; MetaNetX MNXR96119.
- ATP + dIDP <=> ADP + dITP(4-) in the cytosol. Nucleoside-Diphosphate Kinase (ATP:DIDP) (EC 2.7.4.6), encoded by WP_000963837.1. Rhea 30942; KEGG R03530; MetaNetX MNXR101934.
- ATP + Nucleoside phosphate <=> ADP + Nucleoside diphosphate in the cytosol. ATP:nucleoside-phosphate phosphotransferase, encoded by WP_001295237.1 or ETEC_RS23965 or ETEC_RS21135.
- dAMP(2-) + H2O => 2-deoxyadenosine + phosphate in the cytosol. 5-Nucleotidase (dAMP) (EC 3.1.3.5, 3.1.3.89), encoded by ETEC_RS02845. Rhea 29374; KEGG R02088; MetaNetX MNXR102036.
- 2-deoxyadenosine + H2O + H+ => Deoxyinosine + Ammonium in the cytosol. Deoxyadenosine Deaminase (EC 3.5.4.4), encoded by WP_000567490.1 or ETEC_RS09035. Rhea 28193; KEGG R02556; MetaNetX MNXR97076.
- AMP + H2O => Adenosine + phosphate in the cytosol. 5-Nucleotidase (AMP) (EC 3.1.3.5), encoded by ETEC_RS02845. Rhea 29378; KEGG R00183; MetaNetX MNXR102037.
- Adenosine + ATP => ADP + AMP + H+ in the cytosol. Adenosine Kinase (EC 2.7.1.20, 2.7.1.74), encoded by WP_001269520.1 or ETEC_RS00535. Rhea 20827; KEGG R00185; MetaNetX MNXR95456.
- dGMP + H2O => Deoxyguanosine + phosphate in the cytosol. 5-Nucleotidase (dGMP) (EC 3.1.3.5, 3.1.3.89), encoded by ETEC_RS02845. Rhea 29382; KEGG R01968; MetaNetX MNXR102038.
- 3,5-cyclic GMP(1-) + H2O => GMP + H+ in the cytosol. 3, 5-Cyclic-Nucleotide Phosphodiesterase (EC 3.1.4.17, 3.1.4.35), encoded by ETEC_RS17970. Rhea 16960; KEGG R01234; MetaNetX MNXR100078.
- ATP + GMP <=> ADP + GDP in the cytosol. Guanylate Kinase (GMP:ATP) (EC 2.7.4.8), encoded by (ETEC_RS21135 or ETEC_RS23965 or WP_001295237.1) or (ETEC_RS21135 or ETEC_RS23965 or WP_001295237.1). Rhea 20783; KEGG R00332; MetaNetX MNXR100144.
- dATP + GMP <=> dADP + GDP in the cytosol. guanylate kinase (GMPdATP) (EC 2.7.4.8), encoded by WP_001295237.1 or ETEC_RS21135 or ETEC_RS23965. MetaNetX MNXR69139.
- AMP + dATP <=> ADP + dADP in the cytosol. adenylate kinase (dATP), encoded by 316401.4.605_17.peg.
- ATP + dADP <=> ADP + dATP in the cytosol. Nucleoside-Diphosphate Kinase (ATP:dADP) (EC 2.7.4.6), encoded by ETEC_RS14555 or WP_000963837.1. Rhea 27677; KEGG R01137; MetaNetX MNXR101940.
- ATP + dAMP(2-) <=> ADP + dADP in the cytosol. ATP:AMP Phosphotransferase Ec:2.7.4.11, encoded by WP_001220233.1 or ETEC_RS02815. MetaNetX MNXR68634.
- GMP + 2 H+ + NADPH => IMP + NADP+ + Ammonium in the cytosol. GMP Reductase (EC 1.7.1.7), encoded by 316401.4.116.peg. Rhea 17188; KEGG R01134; MetaNetX MNXR100382.
- L-aspartate + GTP + IMP => N6-(1,2-Dicarboxyethyl)-AMP + GDP + 2 H+ + phosphate in the cytosol. Adenylosuccinate Synthase (EC 6.3.4.4), encoded by 316401.4.5136.peg. Rhea 15756; KEGG R01135; MetaNetX MNXR95495.
- H2O + IMP + NAD+ => H+ + NADH + Xanthosine 5-phosphate in the cytosol. IMP Dehydrogenase (EC 1.1.1.205), encoded by 316401.4.3035_19.peg. Rhea 11711; KEGG R01130; MetaNetX MNXR100830.
- ATP + L-glutamine + H2O + Xanthosine 5-phosphate => AMP + L-glutamate + GMP + 2 H+ + Diphosphate in the cytosol. GMP Synthase (EC 6.3.5.2), encoded by 316401.4.3036_17.peg. Rhea 11683; KEGG R01231; MetaNetX MNXR100384.
- GMP + H2O => Guanosine + phosphate in the cytosol. 5-Nucleotidase (GMP) (EC 3.1.3.5), encoded by ETEC_RS02845. Rhea 27717; KEGG R01227; MetaNetX MNXR100381.
- Guanosine + H2O => Guanine + D-ribose in the cytosol. Guanosine ribohydrolase (EC 3.2.2.1), encoded by ETEC_RS00155 or ETEC_RS12520. MetaNetX MNXR69180.
- ATP + Guanosine => ADP + GMP + H+ in the cytosol. guanosine kinase (EC 2.7.1.73), encoded by ETEC_RS02830. MetaNetX MNXR2817.
- Guanosine + H2O + H+ <=> Ammonium + xanthosine in the cytosol. Guanosine Aminohydrolase (EC 3.5.4.15), encoded by ETEC_RS11850. KEGG R02145; MetaNetX MNXR105466.
- H2O + xanthosine => D-ribose + Xanthine in the cytosol. Xanthosine hydrolase (EC 3.2.2.8), encoded by ETEC_RS12520 or ETEC_RS00155. MetaNetX MNXR70077.
- H2O + Xanthosine 5-phosphate => phosphate + xanthosine in the cytosol. 5-Nucleotidase (XMP) (EC 3.1.3.5), encoded by ETEC_RS02845. Rhea 28533; KEGG R02719; MetaNetX MNXR102029.
- ADP + Reduced thioredoxin => dADP + H2O + Oxidized thioredoxin in the cytosol. Ribonucleoside-Diphosphate Reductase (ADP) (EC 1.17.4.1), encoded by ETEC_RS12900 or (ETEC_RS15600 and ETEC_RS15590 and ETEC_RS15595) or ETEC_RS12895. KEGG R02017; MetaNetX MNXR104060.
- GDP + Reduced thioredoxin => dGDP + H2O + Oxidized thioredoxin in the cytosol. Ribonucleoside-Diphosphate Reductase (GDP) (EC 1.17.4.1), encoded by ETEC_RS12900 or (ETEC_RS15590 and ETEC_RS15600 and ETEC_RS15595) or ETEC_RS12895. KEGG R02019; MetaNetX MNXR104062.
- Reduced thioredoxin + UDP => dUDP + H2O + Oxidized thioredoxin in the cytosol. Ribonucleoside-Diphosphate Reductase (UDP) (EC 1.17.4.1), encoded by ETEC_RS12900 or (ETEC_RS15600 and ETEC_RS15590 and ETEC_RS15595) or ETEC_RS12895. KEGG R02018; MetaNetX MNXR104066.
- ATP + Reduced thioredoxin => dATP + H2O + Oxidized thioredoxin in the cytosol. ribonucleoside-triphosphate reductase (ATP) (EC 1.17.4.2), encoded by ETEC_RS24955. KEGG R02014; MetaNetX MNXR104070.
- GTP + Reduced thioredoxin => dGTP + H2O + Oxidized thioredoxin in the cytosol. ribonucleoside-triphosphate reductase (GTP) (EC 1.17.4.2), encoded by ETEC_RS24955. KEGG R02020; MetaNetX MNXR104073.
- ATP + H+ + sulfate => 5-adenylyl sulfate(2-) + Diphosphate in the cytosol. Sulfate Adenylyltransferase (EC 2.7.7.4), encoded by 316401.4.3326_9.peg or 316401.4.3327_10.peg. KEGG R00529; MetaNetX MNXR104240.
- 5-adenylyl sulfate(2-) + ATP => ADP + H+ + Phosphoadenosine phosphosulfate in the cytosol. Adenylyl-Sulfate Kinase (EC 2.7.1.25), encoded by 316401.4.3325.peg. Rhea 24155; KEGG R00509; MetaNetX MNXR95159.
- H2O + Phosphoadenosine phosphosulfate => 5-adenylyl sulfate(2-) + phosphate in the cytosol. 3, 5-Bisphosphate Nucleotidase (Paps) (EC 3.1.3.7), encoded by WP_001241872.1. KEGG R00508; MetaNetX MNXR96322.
- ATP + Thymidine => ADP + dTMP + H+ in the cytosol. Thymidine Kinase (ATP:Thymidine) (EC 2.7.1.145, 2.7.1.21), encoded by (WP_000068089.1 or ETEC_RS07355) or WP_001173676.1. KEGG R01567; MetaNetX MNXR104885.
- ATP + UMP <=> ADP + UDP in the cytosol. UMP Kinase (EC 2.7.4.14, 2.7.4.22, 2.7.4.4), encoded by (WP_001220233.1 or ETEC_RS02815) or (WP_001295237.1 or ETEC_RS21135 or ETEC_RS23965). KEGG R00158; MetaNetX MNXR105118.
- Cytidine + ITP(3-) => CMP + H+ + IDP(3-) in the cytosol. ITPcytidine 5-phosphotransferase (EC 2.7.4.14), encoded by (ETEC_RS05335 or WP_000125016.1) or (ETEC_RS16260 or WP_000808392.1). MetaNetX MNXR73711.
- ATP + IDP(3-) <=> ADP + ITP(3-) in the cytosol. Nucleoside-Diphosphate Kinase (ATP:IDP) (EC 2.7.4.6), encoded by ETEC_RS14555 or WP_000963837.1. Rhea 30350; KEGG R00722; MetaNetX MNXR101941.

Subsystem: Nucleotide interconversion